Fatty acid metabolism - Hydrogenovibrio marinus
KEGG pathway hmar01212
Organism: Hydrogenovibrio marinus (Prokaryotes > Bacteria > other Gammaproteobacteria > Hydrogenovibrio)
Genes are placed on KEGG's reference pathway by orthology. The organism may not use every step.
Class: Pathway map

Fatty acid biosynthesis, elongation (module M00083, complete in this genome)
1) Acetyl-[acyl-carrier protein] + Malonyl-[acyl-carrier protein] => Acetoacetyl-[acp]. Acetyl-[acyl-carrier protein] + Malonyl-[acyl-carrier protein] <=> Acetoacetyl-[acp] + CO2 + Acyl-carrier protein (R04355, EC 2.3.1.179, 2.3.1.41). Catalysed by 3-oxoacyl-[acyl-carrier-protein] synthase I: fabB (HVMH_2080); 3-oxoacyl-[acyl-carrier-protein] synthase II: fabF (HVMH_1627).
2) Acetoacetyl-[acp] => (3R)-3-Hydroxybutanoyl-[acyl-carrier protein]. (3R)-3-Hydroxybutanoyl-[acyl-carrier protein] + NADP+ <=> Acetoacetyl-[acp] + NADPH + H+ (R04533, EC 1.1.1.100). Catalysed by 3-oxoacyl-[acyl-carrier protein] reductase: fabG (HVMH_1629).
3) (3R)-3-Hydroxybutanoyl-[acyl-carrier protein] => But-2-enoyl-[acyl-carrier protein]. (3R)-3-Hydroxybutanoyl-[acyl-carrier protein] <=> But-2-enoyl-[acyl-carrier protein] + H2O (R04428, EC 4.2.1.59). Catalysed by 3-hydroxyacyl-[acyl-carrier protein] dehydratase / trans-2-decenoyl-[acyl-carrier protein] isomerase: fabA (HVMH_2081); 3-hydroxyacyl-[acyl-carrier-protein] dehydratase: fabZ (HVMH_1278).
4) But-2-enoyl-[acyl-carrier protein] => Butyryl-[acp]. Butyryl-[acp] + NAD+ <=> But-2-enoyl-[acyl-carrier protein] + NADH + H+ (R04429, EC 1.3.1.9). Catalysed by enoyl-[acyl-carrier protein] reductase I: fabI (HVMH_1187). Alternatively: Butyryl-[acp] + NADP+ <=> But-2-enoyl-[acyl-carrier protein] + NADPH + H+ (R04430, EC 1.3.1.10). Catalysed by enoyl-[acyl-carrier protein] reductase I: fabI.
5) Butyryl-[acp] + Malonyl-[acyl-carrier protein] => 3-Oxohexanoyl-[acp]. Butyryl-[acp] + Malonyl-[acyl-carrier protein] <=> 3-Oxohexanoyl-[acp] + CO2 + Acyl-carrier protein (R04952, EC 2.3.1.179, 2.3.1.41). Catalysed by 3-oxoacyl-[acyl-carrier-protein] synthase I: fabB; 3-oxoacyl-[acyl-carrier-protein] synthase II: fabF.
6) 3-Oxohexanoyl-[acp] => (3R)-3-Hydroxyhexanoyl-[acyl-carrier protein]. (3R)-3-Hydroxyhexanoyl-[acyl-carrier protein] + NADP+ <=> 3-Oxohexanoyl-[acp] + NADPH + H+ (R04953, EC 1.1.1.100). Catalysed by 3-oxoacyl-[acyl-carrier protein] reductase: fabG.
7) (3R)-3-Hydroxyhexanoyl-[acyl-carrier protein] => trans-Hex-2-enoyl-[acp]. (3R)-3-Hydroxyhexanoyl-[acyl-carrier protein] <=> trans-Hex-2-enoyl-[acp] + H2O (R04954, EC 4.2.1.59). Catalysed by 3-hydroxyacyl-[acyl-carrier protein] dehydratase / trans-2-decenoyl-[acyl-carrier protein] isomerase: fabA; 3-hydroxyacyl-[acyl-carrier-protein] dehydratase: fabZ.
8) trans-Hex-2-enoyl-[acp] => Hexanoyl-[acp]. Hexanoyl-[acp] + NAD+ <=> trans-Hex-2-enoyl-[acp] + NADH + H+ (R04955, EC 1.3.1.9). Catalysed by enoyl-[acyl-carrier protein] reductase I: fabI. Alternatively: Hexanoyl-[acp] + NADP+ <=> trans-Hex-2-enoyl-[acp] + NADPH + H+ (R04956, EC 1.3.1.10). Catalysed by enoyl-[acyl-carrier protein] reductase I: fabI.
9) Hexanoyl-[acp] + Malonyl-[acyl-carrier protein] => 3-Oxooctanoyl-[acp]. Hexanoyl-[acp] + Malonyl-[acyl-carrier protein] <=> 3-Oxooctanoyl-[acp] + CO2 + Acyl-carrier protein (R04957, EC 2.3.1.179, 2.3.1.41). Catalysed by 3-oxoacyl-[acyl-carrier-protein] synthase I: fabB; 3-oxoacyl-[acyl-carrier-protein] synthase II: fabF.
10) 3-Oxooctanoyl-[acp] => (3R)-3-Hydroxyoctanoyl-[acyl-carrier protein]. (3R)-3-Hydroxyoctanoyl-[acyl-carrier protein] + NADP+ <=> 3-Oxooctanoyl-[acp] + NADPH + H+ (R04536, EC 1.1.1.100). Catalysed by 3-oxoacyl-[acyl-carrier protein] reductase: fabG.
11) (3R)-3-Hydroxyoctanoyl-[acyl-carrier protein] => trans-Oct-2-enoyl-[acp]. (3R)-3-Hydroxyoctanoyl-[acyl-carrier protein] <=> trans-Oct-2-enoyl-[acp] + H2O (R04537, EC 4.2.1.59). Catalysed by 3-hydroxyacyl-[acyl-carrier protein] dehydratase / trans-2-decenoyl-[acyl-carrier protein] isomerase: fabA; 3-hydroxyacyl-[acyl-carrier-protein] dehydratase: fabZ.
12) trans-Oct-2-enoyl-[acp] => Octanoyl-[acp]. Octanoyl-[acp] + NAD+ <=> trans-Oct-2-enoyl-[acp] + NADH + H+ (R04958, EC 1.3.1.9). Catalysed by enoyl-[acyl-carrier protein] reductase I: fabI. Alternatively: Octanoyl-[acp] + NADP+ <=> trans-Oct-2-enoyl-[acp] + NADPH + H+ (R04959, EC 1.3.1.10). Catalysed by enoyl-[acyl-carrier protein] reductase I: fabI.
13) Octanoyl-[acp] + Malonyl-[acyl-carrier protein] => 3-Oxodecanoyl-[acp]. Octanoyl-[acp] + Malonyl-[acyl-carrier protein] <=> 3-Oxodecanoyl-[acp] + CO2 + Acyl-carrier protein (R04960, EC 2.3.1.179, 2.3.1.41). Catalysed by 3-oxoacyl-[acyl-carrier-protein] synthase I: fabB; 3-oxoacyl-[acyl-carrier-protein] synthase II: fabF.
14) 3-Oxodecanoyl-[acp] => (3R)-3-Hydroxydecanoyl-[acyl-carrier protein]. (3R)-3-Hydroxydecanoyl-[acyl-carrier protein] + NADP+ <=> 3-Oxodecanoyl-[acp] + NADPH (R04534, EC 1.1.1.100). Catalysed by 3-oxoacyl-[acyl-carrier protein] reductase: fabG.
15) (3R)-3-Hydroxydecanoyl-[acyl-carrier protein] => trans-Dec-2-enoyl-[acp]. (3R)-3-Hydroxydecanoyl-[acyl-carrier protein] <=> trans-Dec-2-enoyl-[acp] + H2O (R04535, EC 4.2.1.59). Catalysed by 3-hydroxyacyl-[acyl-carrier protein] dehydratase / trans-2-decenoyl-[acyl-carrier protein] isomerase: fabA; 3-hydroxyacyl-[acyl-carrier-protein] dehydratase: fabZ.
16) trans-Dec-2-enoyl-[acp] => Decanoyl-[acp]. Decanoyl-[acp] + NAD+ <=> trans-Dec-2-enoyl-[acp] + NADH + H+ (R04961, EC 1.3.1.9). Catalysed by enoyl-[acyl-carrier protein] reductase I: fabI. Alternatively: Decanoyl-[acp] + NADP+ <=> trans-Dec-2-enoyl-[acp] + NADPH + H+ (R04962, EC 1.3.1.10). Catalysed by enoyl-[acyl-carrier protein] reductase I: fabI.
17) Decanoyl-[acp] + Malonyl-[acyl-carrier protein] => 3-Oxododecanoyl-[acp]. Decanoyl-[acp] + Malonyl-[acyl-carrier protein] <=> 3-Oxododecanoyl-[acp] + CO2 + Acyl-carrier protein (R04963, EC 2.3.1.179, 2.3.1.41). Catalysed by 3-oxoacyl-[acyl-carrier-protein] synthase I: fabB; 3-oxoacyl-[acyl-carrier-protein] synthase II: fabF.
18) 3-Oxododecanoyl-[acp] => (3R)-3-Hydroxydodecanoyl-[acyl-carrier protein]. (3R)-3-Hydroxydodecanoyl-[acyl-carrier protein] + NADP+ <=> 3-Oxododecanoyl-[acp] + NADPH + H+ (R04964, EC 1.1.1.100). Catalysed by 3-oxoacyl-[acyl-carrier protein] reductase: fabG.
19) (3R)-3-Hydroxydodecanoyl-[acyl-carrier protein] => trans-Dodec-2-enoyl-[acp]. (3R)-3-Hydroxydodecanoyl-[acyl-carrier protein] <=> trans-Dodec-2-enoyl-[acp] + H2O (R04965, EC 4.2.1.59). Catalysed by 3-hydroxyacyl-[acyl-carrier protein] dehydratase / trans-2-decenoyl-[acyl-carrier protein] isomerase: fabA; 3-hydroxyacyl-[acyl-carrier-protein] dehydratase: fabZ.
20) trans-Dodec-2-enoyl-[acp] => Dodecanoyl-[acyl-carrier protein]. Dodecanoyl-[acyl-carrier protein] + NAD+ <=> trans-Dodec-2-enoyl-[acp] + NADH + H+ (R04724, EC 1.3.1.9). Catalysed by enoyl-[acyl-carrier protein] reductase I: fabI. Alternatively: Dodecanoyl-[acyl-carrier protein] + NADP+ <=> trans-Dodec-2-enoyl-[acp] + NADPH + H+ (R04725, EC 1.3.1.10). Catalysed by enoyl-[acyl-carrier protein] reductase I: fabI.
21) Dodecanoyl-[acyl-carrier protein] + Malonyl-[acyl-carrier protein] => 3-Oxotetradecanoyl-[acp]. Dodecanoyl-[acyl-carrier protein] + Malonyl-[acyl-carrier protein] <=> 3-Oxotetradecanoyl-[acp] + CO2 + Acyl-carrier protein (R04726, EC 2.3.1.179, 2.3.1.41). Catalysed by 3-oxoacyl-[acyl-carrier-protein] synthase I: fabB; 3-oxoacyl-[acyl-carrier-protein] synthase II: fabF.
22) 3-Oxotetradecanoyl-[acp] => (3R)-3-Hydroxytetradecanoyl-[acyl-carrier protein]. (3R)-3-Hydroxytetradecanoyl-[acyl-carrier protein] + NADP+ <=> 3-Oxotetradecanoyl-[acp] + NADPH + H+ (R04566, EC 1.1.1.100). Catalysed by 3-oxoacyl-[acyl-carrier protein] reductase: fabG.
23) (3R)-3-Hydroxytetradecanoyl-[acyl-carrier protein] => trans-Tetradec-2-enoyl-[acp]. (3R)-3-Hydroxytetradecanoyl-[acyl-carrier protein] <=> trans-Tetradec-2-enoyl-[acp] + H2O (R04568, EC 4.2.1.59). Catalysed by 3-hydroxyacyl-[acyl-carrier protein] dehydratase / trans-2-decenoyl-[acyl-carrier protein] isomerase: fabA; 3-hydroxyacyl-[acyl-carrier-protein] dehydratase: fabZ.
24) trans-Tetradec-2-enoyl-[acp] => Tetradecanoyl-[acp]. Tetradecanoyl-[acp] + NAD+ <=> trans-Tetradec-2-enoyl-[acp] + NADH + H+ (R04966, EC 1.3.1.9). Catalysed by enoyl-[acyl-carrier protein] reductase I: fabI. Alternatively: Tetradecanoyl-[acp] + NADP+ <=> trans-Tetradec-2-enoyl-[acp] + NADPH + H+ (R04967, EC 1.3.1.10). Catalysed by enoyl-[acyl-carrier protein] reductase I: fabI.
25) Tetradecanoyl-[acp] + Malonyl-[acyl-carrier protein] => 3-Oxohexadecanoyl-[acp]. Tetradecanoyl-[acp] + Malonyl-[acyl-carrier protein] <=> 3-Oxohexadecanoyl-[acp] + CO2 + Acyl-carrier protein (R04968, EC 2.3.1.179, 2.3.1.41). Catalysed by 3-oxoacyl-[acyl-carrier-protein] synthase I: fabB; 3-oxoacyl-[acyl-carrier-protein] synthase II: fabF.
26) 3-Oxohexadecanoyl-[acp] => (3R)-3-Hydroxypalmitoyl-[acyl-carrier protein]. (3R)-3-Hydroxypalmitoyl-[acyl-carrier protein] + NADP+ <=> 3-Oxohexadecanoyl-[acp] + NADPH + H+ (R04543, EC 1.1.1.100). Catalysed by 3-oxoacyl-[acyl-carrier protein] reductase: fabG.
27) (3R)-3-Hydroxypalmitoyl-[acyl-carrier protein] => trans-Hexadec-2-enoyl-[acp]. (3R)-3-Hydroxypalmitoyl-[acyl-carrier protein] <=> trans-Hexadec-2-enoyl-[acp] + H2O (R04544, EC 4.2.1.59). Catalysed by 3-hydroxyacyl-[acyl-carrier protein] dehydratase / trans-2-decenoyl-[acyl-carrier protein] isomerase: fabA; 3-hydroxyacyl-[acyl-carrier-protein] dehydratase: fabZ.
28) trans-Hexadec-2-enoyl-[acp] => Hexadecanoyl-[acp]. Hexadecanoyl-[acp] + NAD+ <=> trans-Hexadec-2-enoyl-[acp] + NADH + H+ (R04969, EC 1.3.1.9). Catalysed by enoyl-[acyl-carrier protein] reductase I: fabI. Alternatively: Hexadecanoyl-[acp] + NADP+ <=> trans-Hexadec-2-enoyl-[acp] + NADPH + H+ (R04970, EC 1.3.1.10). Catalysed by enoyl-[acyl-carrier protein] reductase I: fabI.

Fatty acid biosynthesis, initiation (module M00082, complete in this genome)
1) Acetyl-CoA => Malonyl-CoA. ATP + Acetyl-CoA + HCO3- <=> ADP + Orthophosphate + Malonyl-CoA (R00742, EC 6.4.1.2). Catalysed by acetyl-CoA carboxylase, biotin carboxylase subunit: HVMH_1942; acetyl-CoA carboxylase carboxyl transferase subunit alpha: accA (HVMH_1267); acetyl-CoA carboxylase carboxyl transferase subunit beta: accD (HVMH_1587); acetyl-CoA carboxylase biotin carboxyl carrier protein: HVMH_1941.
2) Malonyl-CoA => Malonyl-[acyl-carrier protein]. Malonyl-CoA + Acyl-carrier protein <=> CoA + Malonyl-[acyl-carrier protein] (R01626, EC 2.3.1.39). Catalysed by [acyl-carrier-protein] S-malonyltransferase: HVMH_1630.
3) From the substrate of step 1: Acetyl-CoA => Acetyl-[acyl-carrier protein]. Reaction R01624. No gene is listed for this step.
4) Acetyl-[acyl-carrier protein] + Malonyl-[acyl-carrier protein] => Acetoacetyl-[acp]. Reaction R04355 (fabB, fabF), as in step 1 of module M00083.
Alternative to steps 3-4: Acetyl-CoA + Malonyl-[acyl-carrier protein] => Acetoacetyl-[acp]. Acetyl-CoA + Malonyl-[acyl-carrier protein] <=> Acetoacetyl-[acp] + CoA + CO2 (R10707, EC 2.3.1.180). Catalysed by 3-oxoacyl-[acyl-carrier-protein] synthase III: fabH (HVMH_1631).

Further reactions
Hexadecanoyl-[acp] => 3-Oxostearoyl-[acp]. Hexadecanoyl-[acp] + Malonyl-[acyl-carrier protein] <=> 3-Oxostearoyl-[acp] + Acyl-carrier protein + CO2 (R07762, EC 2.3.1.179, 2.3.1.41). Catalysed by 3-oxoacyl-[acyl-carrier-protein] synthase I: fabB; 3-oxoacyl-[acyl-carrier-protein] synthase II: fabF.
3-Oxostearoyl-[acp] => (3R)-3-Hydroxyoctadecanoyl-[acyl-carrier protein]. 3-Oxostearoyl-[acp] + NADPH + H+ <=> (3R)-3-Hydroxyoctadecanoyl-[acyl-carrier protein] + NADP+ (R07763, EC 1.1.1.100). Catalysed by 3-oxoacyl-[acyl-carrier protein] reductase: fabG.
(3R)-3-Hydroxyoctadecanoyl-[acyl-carrier protein] => (2E)-Octadecenoyl-[acp]. (3R)-3-Hydroxyoctadecanoyl-[acyl-carrier protein] <=> (2E)-Octadecenoyl-[acp] + H2O (R07764, EC 2.3.1.-, 4.2.1.-). Catalysed by 3-hydroxyacyl-[acyl-carrier-protein] dehydratase: fabZ.
(2E)-Octadecenoyl-[acp] => Octadecanoyl-[acyl-carrier protein]. (2E)-Octadecenoyl-[acp] + NADH + H+ <=> Octadecanoyl-[acyl-carrier protein] + NAD+ (R07765, EC 1.3.1.9). Catalysed by enoyl-[acyl-carrier protein] reductase I: fabI.

Modules complete in this genome
Fatty acid biosynthesis, initiation (M00082)
Fatty acid biosynthesis, elongation (M00083)

Related pathways
Citrate cycle (TCA cycle)
